1,3-propanediol biosynthesis (engineered) in an organism or community that the file does not name
Subsystem of SRR22360838_bin.1 (ParkinsonLab/Chicken_microbiome), a genome-scale metabolic model of an organism or community that the file does not name. It holds 25 reactions and 5 genes.

1. D-glucose-6-phosphate aldose-ketose-isomerase (rxn00558_c0), EC 5.3.1.9
   D-glucose-6-phosphate ⇌ D-fructose-6-phosphate  (cytosol)
   Genes: k141_17483_8250_6913

2. ATP:D-fructose-6-phosphate 1-phosphotransferase (rxn00545_c0), EC 2.7.1.11
   ATP + D-fructose-6-phosphate → ADP + H+ + D-fructose-1,6-bisphosphate  (cytosol)
   Genes: k141_17992_1585_686 or k141_9199_5599_6552

3. D-fructose-1,6-bisphosphate D-glyceraldehyde-3-phosphate-lyase (glycerone-phosphate-forming) (rxn00786_c0), EC 4.1.2.13, 4.1.2.7
   D-fructose-1,6-bisphosphate ⇌ Glycerone-phosphate + Glyceraldehyde3-phosphate  (cytosol)
   Genes: k141_4734_1645_737

4. sn-Glycerol-3-phosphate:NAD+ 2-oxidoreductase (rxn00611_c0), EC 1.1.1.94
   H+ + NADH + Glycerone-phosphate → NAD + Glycerol-3-phosphate  (cytosol)
   Genes: k141_20937_5555_4575

5. Sedoheptulose 1,7-bisphosphate D-glyceraldehyde-3-phosphate-lyase (rxn01334_c0), EC 4.1.2.13, 4.1.2.7
   Sedoheptulose 1,7-bisphosphate ⇌ Glycerone-phosphate + D-Erythrose4-phosphate  (cytosol)
   Genes: k141_4734_1645_737

6. D-Fructose 1-phosphate D-glyceraldehyde-3-phosphate-lyase (rxn01870_c0), EC 4.1.2.13, 4.1.2.7
   D-fructose-1-phosphate ⇌ Glycerone-phosphate + D-Glyceraldehyde  (cytosol)
   Genes: k141_4734_1645_737

7. beta-D-fructose-1,6-bisphosphate D-glyceraldehyde-3-phosphate-lyase (glycerone-phosphate-forming) (rxn15116_c0), EC 4.1.2.13, 4.1.2.7
   1,6-di-O-phosphonato-beta-D-fructofuranose ⇌ Glycerone-phosphate + Glyceraldehyde3-phosphate  (cytosol)
   Genes: k141_4734_1645_737

8. CTP:D-fructose-6-phosphate 1-phosphotransferase (rxn00554_c0), EC 2.7.1.11
   CTP + D-fructose-6-phosphate → H+ + CDP + D-fructose-1,6-bisphosphate  (cytosol)
   Genes: k141_17992_1585_686 or k141_9199_5599_6552

9. UTP:D-fructose-6-phosphate 1-phosphotransferase (rxn00556_c0), EC 2.7.1.11
   UTP + D-fructose-6-phosphate → H+ + UDP + D-fructose-1,6-bisphosphate  (cytosol)
   Genes: k141_17992_1585_686 or k141_9199_5599_6552

10. ITP:D-fructose-6-phosphate 1-phosphotransferase (rxn00557_c0), EC 2.7.1.11
   ITP + D-fructose-6-phosphate → H+ + IDP + D-fructose-1,6-bisphosphate  (cytosol)
   Genes: k141_17992_1585_686 or k141_9199_5599_6552

11. beta-D-Glucose 6-phosphate ketol-isomerase (rxn02380_c0), EC 5.3.1.9
   beta-D-Glucose 6-phosphate ⇌ D-fructose-6-phosphate  (cytosol)
   Genes: k141_17483_8250_6913

12. ATP:Sedoheptulose 7-phosphate 1-phosphotransferase (rxn01343_c0), EC 2.7.1.11
   ATP + Sedoheptulose7-phosphate → ADP + H+ + Sedoheptulose 1,7-bisphosphate  (cytosol)
   Genes: k141_17992_1585_686 or k141_9199_5599_6552

13. CTP:Sedoheptulose 7-phosphate 1-phosphotransferase (rxn01346_c0), EC 2.7.1.11
   CTP + Sedoheptulose7-phosphate → H+ + CDP + Sedoheptulose 1,7-bisphosphate  (cytosol)
   Genes: k141_17992_1585_686 or k141_9199_5599_6552

14. UTP:Sedoheptulose 7-phosphate 1-phosphotransferase (rxn01347_c0), EC 2.7.1.11
   UTP + Sedoheptulose7-phosphate → H+ + UDP + Sedoheptulose 1,7-bisphosphate  (cytosol)
   Genes: k141_17992_1585_686 or k141_9199_5599_6552

15. ITP:Sedoheptulose 7-phosphate 1-phosphotransferase (rxn01348_c0), EC 2.7.1.11
   ITP + Sedoheptulose7-phosphate → H+ + IDP + Sedoheptulose 1,7-bisphosphate  (cytosol)
   Genes: k141_17992_1585_686 or k141_9199_5599_6552

16. alpha-D-Glucose 6-phosphate ketol-isomerase (rxn01977_c0), EC 5.3.1.9
   D-glucose-6-phosphate ⇌ beta-D-Glucose 6-phosphate  (cytosol)
   Genes: k141_17483_8250_6913

17. ATP:D-tagatose-6-phosphate 1-phosphotransferase (rxn02314_c0), EC 2.7.1.11
   ATP + D-Tagatose 6-phosphate → ADP + H+ + D-Tagatose 1,6-biphosphate  (cytosol)
   Genes: k141_17992_1585_686 or k141_9199_5599_6552

18. CTP:D-Tagatose 6-phosphate 1-phosphotransferase (rxn02315_c0), EC 2.7.1.11
   CTP + D-Tagatose 6-phosphate → H+ + CDP + D-Tagatose 1,6-biphosphate  (cytosol)
   Genes: k141_17992_1585_686 or k141_9199_5599_6552

19. UTP:D-Tagatose 6-phosphate 1-phosphotransferase (rxn02316_c0), EC 2.7.1.11
   UTP + D-Tagatose 6-phosphate → H+ + UDP + D-Tagatose 1,6-biphosphate  (cytosol)
   Genes: k141_17992_1585_686 or k141_9199_5599_6552

20. ITP:D-Tagatose 6-phosphate 1-phosphotransferase (rxn02317_c0), EC 2.7.1.11
   ITP + D-Tagatose 6-phosphate → H+ + IDP + D-Tagatose 1,6-biphosphate  (cytosol)
   Genes: k141_17992_1585_686 or k141_9199_5599_6552

21. alpha-D-Glucose 6-phosphate ketol-isomerase (rxn15364_c0), EC 5.3.1.9
   6-O-phosphonato-alpha-D-glucopyranose ⇌ 6-O-phosphonato-beta-D-fructofuranose  (cytosol)
   Genes: k141_17483_8250_6913

22. CTP:D-fructose-6-phosphate 1-phosphotransferase (rxn15063_c0), EC 2.7.1.11
   CTP + 6-O-phosphonato-beta-D-fructofuranose → H+ + CDP + 1,6-di-O-phosphonato-beta-D-fructofuranose  (cytosol)
   Genes: k141_17992_1585_686 or k141_9199_5599_6552

23. UTP:D-fructose-6-phosphate 1-phosphotransferase (rxn15065_c0), EC 2.7.1.11
   UTP + 6-O-phosphonato-beta-D-fructofuranose → H+ + UDP + 1,6-di-O-phosphonato-beta-D-fructofuranose  (cytosol)
   Genes: k141_17992_1585_686 or k141_9199_5599_6552

24. ITP:D-fructose-6-phosphate 1-phosphotransferase (rxn15066_c0), EC 2.7.1.11
   ITP + 6-O-phosphonato-beta-D-fructofuranose → H+ + IDP + 1,6-di-O-phosphonato-beta-D-fructofuranose  (cytosol)
   Genes: k141_17992_1585_686 or k141_9199_5599_6552

25. ATP:D-fructose-6-phosphate 1-phosphotransferase (rxn15493_c0), EC 2.7.1.11
   ATP + 6-O-phosphonato-beta-D-fructofuranose → ADP + H+ + 1,6-di-O-phosphonato-beta-D-fructofuranose  (cytosol)
   Genes: k141_17992_1585_686 or k141_9199_5599_6552

Genes: k141_17992_1585_686, k141_9199_5599_6552, k141_17483_8250_6913, k141_20937_5555_4575, k141_4734_1645_737